UMP biosynthesis III in an organism or community that the file does not name
Subsystem of output (mishakula-group/BioEMMA_article), a genome-scale metabolic model of an organism or community that the file does not name. It holds 7 reactions and 6 genes.

reaction | equation | compartment | EC | gene rule | PMID
hydrogen-carbonate:L-glutamine amido-ligase (ADP-forming, carbamate-phosphorylating) | H2O + 2 ATP + L-Glutamine + H2CO3 => Phosphate + 2 H+ + 2 ADP + L-Glutamate + Carbamoylphosphate | cytosol | 6.3.5.5, 2.7.2.9 | GJPNBCKF_01530 and GJPNBCKF_01531 | -
Carbamoyl-phosphate:L-aspartate carbamoyltransferase | Carbamoylphosphate + L-Aspartate <=> Phosphate + H+ + N-Carbamoyl-L-aspartate | cytosol | 2.1.3.2 | GJPNBCKF_02796 | -
(S)-Dihydroorotate amidohydrolase | H2O + S-Dihydroorotate <=> H+ + N-Carbamoyl-L-aspartate | cytosol | 3.5.2.3 | GJPNBCKF_01339 | -
Orotidine-5'-phosphate:diphosphate phospho-alpha-D-ribosyl-transferase | PRPP + Orotate => PPi + H+ + Orotidylic acid | cytosol | 2.4.2.10 | GJPNBCKF_02139 | -
orotidine-5'-phosphate carboxy-lyase (UMP-forming) | H+ + Orotidylic acid => CO2 + UMP | cytosol | 4.1.1.23 | GJPNBCKF_02914 | -
rxn07456 | NH3 + 2 ATP + H2CO3 => Phosphate + 2 H+ + 2 ADP + Carbamoylphosphate | cytosol | 6.3.5.5, 2.7.2.9 | GJPNBCKF_01530 and GJPNBCKF_01531 | -
5-fluorouridine monophosphate:diphosphate phospho-alpha-D-ribosyl-transferase | PRPP + 5-FU => PPi + 5-Fluorouridine monophosphate | cytosol | 2.4.2.10 | GJPNBCKF_02139 | -